Pentose phosphate pathway in Vibrio cholerae O395
Subsystem of Vibrio_cholerae_O395_SEED_model (yw595/SEED), a genome-scale metabolic model of Vibrio cholerae O395. It holds 5 reactions and 5 genes.

1. Sedoheptulose-7-phosphate:D-glyceraldehyde-3-phosphate (rxn01200), EC 2.2.1.1
   Glyceraldehyde3-phosphate + Sedoheptulose7-phosphate ⇌ ribose-5-phosphate + D-Xylulose5-phosphate  (cytosol)
   Genes: (peg.492) or (peg.889)

2. D-Fructose 6-phosphate:D-glyceraldehyde-3-phosphate glycolaldehyde (rxn00785), EC 2.2.1.1
   D-fructose-6-phosphate + Glyceraldehyde3-phosphate ⇌ D-Xylulose5-phosphate + D-Erythrose4-phosphate  (cytosol)
   Genes: (peg.492) or (peg.889)

3. D-Ribulose-5-phosphate 3-epimerase (rxn01116), EC 5.1.3.1
   D-Ribulose5-phosphate ⇌ D-Xylulose5-phosphate  (cytosol)
   Genes: peg.2784

4. Sedoheptulose-7-phosphate:D-glyceraldehyde-3-phosphate (rxn01333), EC 2.2.1.2
   Glyceraldehyde3-phosphate + Sedoheptulose7-phosphate ⇌ D-fructose-6-phosphate + D-Erythrose4-phosphate  (cytosol)
   Genes: peg.491

5. beta-D-Glucose-6-phosphate:NADP+ 1-oxoreductase (rxn01975), EC 1.1.1.49
   NADP + beta-D-Glucose 6-phosphate ⇌ NADPH + H+ + 6-phospho-D-glucono-1-5-lactone  (cytosol)
   Genes: peg.297